Peptidoglycan Biosynthesis|Photorespiration (oxidative C2 cycle)|Glutamine synthetases|Peptidoglycan Biosynthesis 2|Glutamine, Glutamate, Aspartate and Asparagine Biosynthesis|Ammonia assimilation in an organism or community that the file does not name
Subsystem of AAA027L17Balanced (celawson87/reverseEcology), a genome-scale metabolic model of an organism or community that the file does not name. It holds 3 reactions and 1 gene.

1. Undecaprenyl-diphospho-N-acetylmuramoyl-(N-acetylglucosamine)- (rxn03409), EC 6.3.1.2
   ATP + NH3 + Undecaprenyl-diphospho-N-acetylmuramoyl--N-acetylglucosamine-L-ala-D-glu-meso-2-6-diaminopimeloyl-D-ala-D-ala => H+ + Phosphate + ADP + Undecaprenyl-diphospho-N-acetylmuramoyl-(N-acetylglucosamine)-L-alanyl-D-glutaminyl-meso-2,6-diaminopimeloyl-D-alanyl-D-alanine  (cytoplasm)
   Genes: AAA027L17_AnnotatedGenome.CDS.1949

2. Undecaprenyl-diphospho-N-acetylmuramoyl-(N-acetylglucosamine)- (rxn03407), EC 6.3.1.2
   ATP + NH3 + Undecaprenyl-diphospho-N-acetylmuramoyl-(N-acetylglucosamine)-L-alanyl-gamma-D-glutamyl-L-lysyl-D-alanyl-D-alanine => H+ + Phosphate + ADP + Undecaprenyl-diphospho-N-acetylmuramoyl-(N-acetylglucosamine)-L-alanyl-D-isoglutaminyl-L-lysyl-D-alanyl-D-alanine  (cytoplasm)
   Genes: AAA027L17_AnnotatedGenome.CDS.1949

3. Undecaprenyl-diphospho-N-acetylmuramoyl-(N-acetylglucosamine)- (rxn03406), EC 6.3.1.2
   ATP + NH3 + Undecaprenyl-diphospho-N-acetylmuramoyl-(N-acetylglucosamine)-L-alanyl-D-glutamyl-L-lysyl-D-alanyl-D-alanine => H+ + Phosphate + ADP + Undecaprenyl-diphospho-N-acetylmuramoyl-(N-acetylglucosamine)-L-alanyl-D-glutaminyl-L-lysyl-D-alanyl-D-alanine  (cytoplasm)
   Genes: AAA027L17_AnnotatedGenome.CDS.1949